Parageobacillus thermoglucosidasius NCIMB 11955 genome-scale model (HaijiaoShi/BIM): 00300 - Lysine biosynthesis
Organism: Parageobacillus thermoglucosidasius
14 reactions and 20 genes.

reaction | equation | compartment | EC | gene rule | PMID
ATP:L-aspartate 4-phosphotransferase | ATP + L-Aspartate + H+ <=> 4-Phospho-L-aspartate + ADP | cytosol | 2.7.2.4 | G_RTMO04172 [RTMO04172] or G_RTMO04980 [RTMO04980] or G_RTMO04534 [RTMO04534] | -
L-Aspartate-4-semialdehyde:NADP+ oxidoreductase (phosphorylating) | NADPH + 4-Phospho-L-aspartate <=> L-Aspartate + NADP+ + Orthophosphate | cytosol | 1.2.1.11 | G_RTMO04535 [RTMO04535] | -
L-homoserine:NADP+ oxidoreductase | L-Aspartate + NADPH + H+ <=> L-Homoserine + NADP+ | cytosol | 1.1.1.3 | G_RTMO03095 [RTMO03095] | -
L-aspartate-4-semialdehyde hydro-lyase [adding pyruvate and cyclizing | Pyruvate + L-Aspartate => H2O + H+ + 4-Hydroxy-2,3,4,5-tetrahydrodipicolinate | cytosol | 4.3.3.7 | G_RTMO12345 [RTMO12345] | -
2,3,4,5-tetrahydrodipicolinate:NADP+ 4-oxidoreductase | NADPH + H+ + 4-Hydroxy-2,3,4,5-tetrahydrodipicolinate => H2O + NADP+ + 2,3,4,5-Tetrahydrodipicolinate | cytosol | 1.17.1.8 | G_RTMO04203 [RTMO04203] | -
Acetyl-CoA:L-2,3,4,5-tetrahydrodipicolinate N2-acetyltransferase | H2O + Acetyl-CoA + 2,3,4,5-Tetrahydrodipicolinate => CoA + N-Acetyl-L-2-amino-6-oxopimelate | cytosol | 2.3.1.89 | G_RTMO00846 [RTMO00846] | -
N-Acetyl-L-2-amino-6-oxopimelate transaminase | N-Acetyl-L-2-amino-6-oxopimelate + L-Glutamate => 2-Oxoglutarate + N6-Acetyl-LL-2,6-diaminoheptanedioate | cytosol | 2.6.1.- | G_RTMO12345 [RTMO12345] | -
N6-Acetyl-LL-2,6-diaminoheptanedioate amidohydrolase | H2O + N6-Acetyl-LL-2,6-diaminoheptanedioate <=> Acetate + LL-2,6-Diaminoheptanedioate | cytosol | 3.5.1.47 | G_RTMO00845 [RTMO00845] | -
LL-2,6-Diaminoheptanedioate 2-epimerase | LL-2,6-Diaminoheptanedioate <=> meso-2,6-Diaminoheptanedioate | cytosol | 5.1.1.7 | G_RTMO03106 [RTMO03106] | -
meso-2,6-diaminoheptanedioate carboxy-lyase (L-lysine-forming) | meso-2,6-Diaminoheptanedioate + H+ => CO2 + L-Lysine | cytosol | 4.1.1.20 | G_RTMO05423 [RTMO05423] or G_RTMO01083 [RTMO01083] | -
UDP-N-acetylmuramoyl-L-alanyl-D-glutamate:meso-2,6-diaminoheptanedioate ligase (ADP-forming) | ATP + meso-2,6-Diaminoheptanedioate + UDP-N-acetylmuramoyl-L-alanyl-D-glutamate => UDP-N-acetylmuramoyl-L-alanyl-D-gamma-glutamyl-meso-2,6- + H+ + ADP + Orthophosphate | cytosol | 6.3.2.13 | G_RTMO04100 [RTMO04100] | -
UDP-N-acetylmuramoyl-L-alanyl-D-glutamyl-meso-2,6-diaminoheptanedioate:D-alanyl-D-alanine ligase(ADP-forming) | UDP-N-acetylmuramoyl-L-alanyl-D-gamma-glutamyl-meso-2,6- + ATP + D-Alanyl-D-alanine => UDP-N-acetylmuramoyl-L-alanyl-D-glutamyl-6-carboxy-L-lysyl-D-alanyl- + H+ + ADP + Orthophosphate | cytosol | 6.3.2.10 | G_RTMO00344 [RTMO00344] | -
L-Phenylalanine:2-oxoglutarate aminotransferase | L-Phenylalanine + 2-Oxoglutarate <=> Phenylpyruvate + L-Glutamate | cytosol | 2.6.1.57, 2.6.1.5, 2.6.1.9, 2.6.1.1 | G_RTMO00246 [RTMO00246] or G_RTMO03134 [RTMO03134] or G_RTMO04309 [RTMO04309] or G_RTMO03795 [RTMO03795] or G_RTMO00859 [RTMO00859] or G_RTMO03310 [RTMO03310] | -
aromatic-amino-acid transaminase | L-Glutamate + 4-Methylthio-2-oxobutanoic => 2-Oxoglutarate + L-Methionine | cytosol | 2.6.1.57 | G_RTMO00246 [RTMO00246] or G_RTMO00859 [RTMO00859] or G_RTMO03134 [RTMO03134] | -

Genes: G_RTMO05423, G_RTMO01083, G_RTMO04172, G_RTMO04980, G_RTMO04534, G_RTMO00246, G_RTMO03134, G_RTMO04309, G_RTMO03795, G_RTMO00859, G_RTMO03310, G_RTMO03095, G_RTMO04535, G_RTMO00845, G_RTMO03106, G_RTMO04100, G_RTMO04203, G_RTMO00846, G_RTMO12345, G_RTMO00344